Path2Models BMID000000140636: Methane metabolism
Organism: Bacteroides vulgatus (strain ATCC 8482 / DSM 1447 / NCTC 11154)
23 reactions and 55 genes.
The model assigns no subsystems; reactions are grouped by the KEGG pathway of their KEGG reaction, so a group may be only a fragment of its pathway. Arrows are two-way because the pipeline did not curate directions.

1. D-fructose-1,6-bisphosphate D-glyceraldehyde-3-phosphate-lyase (glycerone-phosphate-forming) (MNXR2184_i), EC 4.1.2.13
   D-fructofuranose 1,6-bisphosphate(4-) ⇌ D-glyceraldehyde 3-phosphate + glycerone phosphate  (intracellular)
   Genes: BVU_RS08495 or BVU_RS09595 or BVU_RS17660 or MetaCyc_GH96_2655_MONOMER or MetaCyc_GH96_1668_MONOMER or MetaCyc_GH96_1891_MONOMER or MetaCyc_GH96_3507_MONOMER

2. ATP:D-fructose-6-phosphate 1-phosphotransferase (MNXR39694_i), EC 2.7.1.11
   H(+) + D-fructofuranose 1,6-bisphosphate(4-) + ADP ⇌ ATP + beta-D-fructofuranose 6-phosphate(2-)  (intracellular)
   Genes: BVU_RS05270 or pfkA or pfkA or pfkA or BVU_RS14625 or MetaCyc_GH96_1038_MONOMER or MetaCyc_GH96_1932_MONOMER or MetaCyc_GH96_1968_MONOMER or MetaCyc_GH96_3503_MONOMER

3. D-Fructose-1,6-bisphosphate 1-phosphohydrolase (MNXR39683_i), EC 3.1.3.11
   H2O + D-fructofuranose 1,6-bisphosphate(4-) ⇌ beta-D-fructofuranose 6-phosphate(2-) + phosphate  (intracellular)
   Genes: BVU_RS14625 or BVU_RS05270 or pfkA or pfkA or pfkA or MetaCyc_GH96_2893_MONOMER

4. (S)-malate:NAD+ oxidoreductase (MNXR3464_i), EC 1.1.1.299, 1.1.1.37, 1.1.1.38
   H(+) + NADH(2-) + oxaloacetate ⇌ NAD(+) + (S)-malate  (intracellular)
   Genes: mdh or BVU_RS02370

5. (S)-Malate:CoA ligase (ADP-forming) (MNXR9750_i), EC 6.2.1.9
   CoA + ATP + (S)-malate ⇌ (S)-malyl-CoA + ADP + phosphate  (intracellular)

6. (3S)-3-carboxy-3-hydroxypropanoyl-CoA glyoxylate-lyase (acetyl-CoA-forming) (MNXR7109_i), EC 4.1.3.24
   acetyl-CoA(4-) + glyoxylate ⇌ (S)-malyl-CoA  (intracellular)

7. 3-Phospho-D-glycerate:NAD+ 2-oxidoreductase (MNXR4184_i), EC 1.1.1.95
   H(+) + NADH(2-) + 3-phospho-hydroxypyruvate ⇌ 3-phospho-D-glycerate + NAD(+)  (intracellular)
   Genes: BVU_RS16310 or MetaCyc_GH96_3234_MONOMER

8. 2-Phospho-D-glycerate 2,3-phosphomutase (MNXR4195_i), EC 5.4.2.1, 5.4.2.4
   3-phospho-D-glycerate ⇌ 2-phospho-D-glycerate  (intracellular)
   Genes: gpmI or BVU_RS09470 or gpmA or BVU_RS10380 or gpmA or MetaCyc_GH96_1866_MONOMER or MetaCyc_GH96_1892_MONOMER or MetaCyc_GH96_3140_MONOMER or MetaCyc_GH96_3506_MONOMER or MetaCyc_GH96_1372_MONOMER or MetaCyc_GH96_2047_MONOMER

9. 2-phospho-D-glycerate hydro-lyase (phosphoenolpyruvate-forming) (MNXR1898_i), EC 4.2.1.11
   H2O + phosphoenolpyruvate ⇌ 2-phospho-D-glycerate  (intracellular)
   Genes: eno or MetaCyc_GH96_2635_MONOMER

10. ATP:(R)-glycerate 2-phosphotransferase (MNXR2757_i), EC 2.7.1.165, 2.7.1.31
   H(+) + 2-phospho-D-glycerate + ADP ⇌ D-glycerate + ATP  (intracellular)
   Genes: MetaCyc_GH96_1604_MONOMER

11. D-Glycerate:NAD+ 2-oxidoreductase (MNXR2769_i), EC 1.1.1.26, 1.1.1.29, 1.1.1.79, 1.1.1.81
   H(+) + NADH(2-) + 3-hydroxypyruvate ⇌ D-glycerate + NAD(+)  (intracellular)
   Genes: BVU_RS19600 or MetaCyc_GH96_3900_MONOMER

12. 3-Phosphoserine:2-oxoglutarate aminotransferase (MNXR32268_i), EC 2.6.1.52
   2-oxoglutarate + O-phospho-L-serine ⇌ 3-phospho-hydroxypyruvate + L-glutamate  (intracellular)
   Genes: serC or MetaCyc_GH96_3233_MONOMER

13. O-phospho-L-serine phosphohydrolase (MNXR4486_i), EC 3.1.3.2, 3.1.3.26, 3.1.3.3, 3.1.3.8
   H2O + O-phospho-L-serine ⇌ L-serine + phosphate  (intracellular)
   Genes: serB or MetaCyc_GH96_3150_MONOMER

14. 5,10-Methylenetetrahydrofolate:glycine hydroxymethyltransferase (MNXR2619_i), EC 2.1.2.1
   (6R)-5,10-methylenetetrahydrofolate + H2O + glycine ⇌ L-serine + (6S)-5,6,7,8-tetrahydrofolate  (intracellular)
   Genes: glyA or gcvT or MetaCyc_GH96_3333_MONOMER

15. 5,10-methylenetetrahydromethanopterin:glycine hydroxymethyltransferase (MNXR18595_i), EC 2.1.2.-, 2.1.2.1
   H2O + glycine + 5,10-methylenetetrahydromethanopterin(3-) ⇌ L-serine + 5,6,7,8-tetrahydromethanopterin(3-)  (intracellular)
   Genes: glyA

16. L-Serine:glyoxylate aminotransferase (MNXR5465_i), EC 2.6.1.45
   L-serine + glyoxylate ⇌ glycine + 3-hydroxypyruvate  (intracellular)
   Genes: glyA or MetaCyc_GH96_2998_MONOMER

17. acetyl-CoA:phosphate acetyltransferase (MNXR4502_i), EC 2.3.1.8
   CoA + acetyl phosphate(2-) ⇌ acetyl-CoA(4-) + phosphate  (intracellular)
   Genes: pta or MetaCyc_GH96_522_MONOMER

18. Acetate:CoA ligase (AMP-forming) (MNXR453_i), EC 6.2.1.1
   diphosphate(3-) + AMP + acetyl-CoA(4-) ⇌ CoA + acetate + ATP  (intracellular)
   Genes: BVU_RS02915 or MetaCyc_GH96_572_MONOMER

19. ATP:acetate phosphotransferase (MNXR390_i), EC 2.7.2.1, 2.7.2.15
   acetyl phosphate(2-) + ADP ⇌ acetate + ATP  (intracellular)
   Genes: BVU_RS02675 or MetaCyc_GH96_523_MONOMER

20. pyruvate:ferredoxin 2-oxidoreductase (CoA-acetylating) (MNXR56605_i), EC 1.2.7.-, 1.2.7.1
   H(+) + CO(2) + reduced ferredoxin + acetyl-CoA(4-) ⇌ CoA + oxidized ferredoxin + pyruvate  (intracellular)
   Genes: lpdA or hypD or pflB or nifJ

21. ATP:pyruvate,water phosphotransferase (MNXR4414_i), EC 2.7.9.2
   H2O + pyruvate + ATP ⇌ 2 H(+) + AMP + phosphoenolpyruvate + phosphate  (intracellular)
   Genes: pyk or MetaCyc_GH96_250_MONOMER

22. phosphate:oxaloacetate carboxy-lyase (adding phosphate;phosphoenolpyruvate-forming) (MNXR4381_i), EC 4.1.1.31
   H(+) + oxaloacetate + phosphate ⇌ CO(2) + H2O + phosphoenolpyruvate  (intracellular)
   Genes: pckA or pckA

23. S-(hydroxymethyl)glutathione synthase (MNXR2064_i), EC 4.4.1.22
   formaldehyde + glutathione ⇌ S-(hydroxymethyl)glutathione(1-)  (intracellular)